One subsystem of Lactobacillus sp. UBA5800 (Tjmoutinho/Lactobacillus), a genome-scale metabolic model of Lactobacillus sp. UBA5800: 3 reactions and 2 genes.
The model file names no subsystems; reactions are grouped by the subsystem or pathway that their identifiers have in BiGG, VMH, KEGG or MetaCyc, so a group may be only a fragment of its pathway.

1. 4-hydroxy-5-phenyltetrahydro-1,3-oxazin-2-one:NAD+ oxidoreductase, EC 1.1.1.1
   NAD + 4-Hydroxy-5-phenyltetrahydro-1,3-oxazin-2-one <-> NADH + H+ + 5-Phenyl-1,3-oxazinane-2,4-dione  (cytosol)
   Genes: 1946727_._3_._peg_._860 or 1946727_._3_._peg_._861

2. alcophosphamide:NAD+ oxidoreductase, EC 1.1.1.1
   NADH + H+ + Aldophosphamide <-> NAD + Alcophosphamide  (cytosol)
   Genes: 1946727_._3_._peg_._860 or 1946727_._3_._peg_._861

3. 2-phenyl-1,3-propanediol monocarbamate:NAD+ oxidoreductase, EC 1.1.1.1
   NAD + 2-Phenyl-1,3-propanediol monocarbamate <-> NADH + H+ + 3-Carbamoyl-2-phenylpropionaldehyde  (cytosol)
   Genes: 1946727_._3_._peg_._860 or 1946727_._3_._peg_._861

Subsystem: Drug metabolism - cytochrome P450